One subsystem of 407148.6 (emmamglass/Bacterial_Pathogens_GENRE_Database), a genome-scale metabolic model of Campylobacter jejuni subsp. jejuni 81116: 3 reactions and 3 genes.
The model file names no subsystems; reactions are grouped by the subsystem or pathway that their identifiers have in BiGG, VMH, KEGG or MetaCyc, so a group may be only a fragment of its pathway.

1. Dtdp-4-Dehydro-6-Deoxy-Alpha-D-Glucopyranose:Dtdp-3-Dehydro-6-Deoxy-Alpha-D-Galactopyranose Isomerase, EC 5.3.2.3
   dTDP-4-oxo-6-deoxy-D-glucose <=> TDP-3-keto-6-deoxy--alphaD-galactose  (cytosol)
   Genes: ag:AAS55720

2. Dtdp-3-Amino-3,6-Dideoxy-Alpha-D-Galactopyranose:2-Oxoglutarate Aminotransferase, EC 2.6.1.90
   dTDP-3-amino-3,6-dideoxy-alpha-D-galactopyranose + 2-Oxoglutarate <=> TDP-3-keto-6-deoxy--alphaD-galactose + L-Glutamate  (cytosol)
   Genes: ag:AAS55722

3. acetyl-CoA:dTDP-3-amino-3,6-dideoxy-alpha-D-galactopyranose 3-N-acetyltransferase, EC 2.3.1.197
   Acetyl-CoA + dTDP-3-amino-3,6-dideoxy-alpha-D-galactopyranose => dTDP-3-N-acetyl-alpha-D-fucosamine + CoA + H+  (cytosol)
   Genes: ag:AAS55721

Genes: ag:AAS55720, ag:AAS55722, ag:AAS55721

Subsystem: dTDP-3-acetamido-alpha-D-fucose biosynthesis